One subsystem of Path2Models BMID000000140981, a genome-scale metabolic model of Nautilia profundicola (strain ATCC BAA-1463 / DSM 18972 / AmH): 24 reactions and 17 genes.
The model assigns no subsystems; reactions are grouped by the KEGG pathway of their KEGG reaction, so a group may be only a fragment of its pathway. Arrows are two-way because the pipeline did not curate directions.

1. R03898, EC 4.2.1.35
   H2O + citraconate(2-) <-> D-erythro-3-methylmalate(2-)  (intracellular)
   Genes: NAMH_1247 or NAMH_1751

2. (2R,3S)-3-methylmalate:NAD+ oxidoreductase, EC 1.1.1.85, 1.1.1.n5
   NADH(2-) + CO(2) + 2-oxobutanoate <-> D-erythro-3-methylmalate(2-) + NAD(+)  (intracellular)
   Genes: NAMH_1248

3. 3-Isopropylmalate:NAD+ oxidoreductase, EC 1.1.1.85
   H(+) + NADH(2-) + (2S)-2-isopropyl-3-oxosuccinate(2-) <-> NAD(+) + (2R,3S)-3-isopropylmalate(2-)  (intracellular)
   Genes: NAMH_1248 or MetaCyc_GH7N_1243_MONOMER

4. 3-Isopropylmalate hydro-lyase, EC 4.2.1.33
   (2R,3S)-3-isopropylmalate(2-) <-> 2-isopropylmaleate(2-) + H2O  (intracellular)
   Genes: NAMH_1247 or NAMH_1751 or MetaCyc_GH7N_1242_MONOMER or MetaCyc_GH7N_1743_MONOMER

5. 2-Isopropylmalate hydro-lyase, EC 4.2.1.33
   (2S)-2-isopropylmalate(2-) <-> 2-isopropylmaleate(2-) + H2O  (intracellular)
   Genes: NAMH_1247 or NAMH_1751 or MetaCyc_GH7N_1242_MONOMER or MetaCyc_GH7N_1743_MONOMER

6. L-leucine:NAD+ oxidoreductase (deaminating), EC 1.4.1.9
   H(+) + NADH(2-) + NH4(+) + 4-methyl-2-oxopentanoate <-> L-leucine zwitterion + H2O + NAD(+)  (intracellular)
   Genes: NAMH_1559

7. L-Leucine:2-oxoglutarate aminotransferase, EC 2.6.1.42, 2.6.1.6, 2.6.1.67
   4-methyl-2-oxopentanoate + L-glutamate <-> L-leucine zwitterion + 2-oxoglutarate  (intracellular)
   Genes: NAMH_1559 or MetaCyc_GH7N_1554_MONOMER

8. L-Valine:2-oxoglutarate aminotransferase, EC 2.6.1.42, 2.6.1.6
   3-methyl-2-oxobutanoate + L-glutamate <-> L-valine zwitterion + 2-oxoglutarate  (intracellular)
   Genes: NAMH_1559 or MetaCyc_GH7N_1554_MONOMER

9. L-Isoleucine:2-oxoglutarate aminotransferase, EC 2.6.1.42, 2.6.1.67
   2-oxoglutarate + L-isoleucine zwitterion <-> (S)-3-methyl-2-oxovalerate + L-glutamate  (intracellular)
   Genes: NAMH_1559 or MetaCyc_GH7N_1554_MONOMER

10. (R)-2,3-Dihydroxy-3-methylpentanoate hydro-lyase, EC 4.2.1.9
   H2O + (S)-3-methyl-2-oxovalerate <-> (2R,3R)-2,3-dihydroxy-3-methylpentanoate  (intracellular)
   Genes: NAMH_1743 or MetaCyc_GH7N_1735_MONOMER

11. (R)-2,3-Dihydroxy-3-methylpentanoate:NADP+ oxidoreductase (isomerizing), EC 1.1.1.86
   H(+) + (R)-3-hydroxy-3-methyl-2-oxopentanoate + NADPH <-> (2R,3R)-2,3-dihydroxy-3-methylpentanoate + NADP(+)  (intracellular)
   Genes: NAMH_1150

12. (R)-2,3-Dihydroxy-3-methylbutanoate:NADP+ oxidoreductase (isomerizing), EC 1.1.1.86
   H(+) + 3-hydroxy-3-methyl-2-oxobutanoate + NADPH <-> NADP(+) + 2,3-dihydroxy-3-methylbutanoate  (intracellular)
   Genes: NAMH_1150

13. 2,3-Dihydroxy-3-methylbutanoate hydro-lyase, EC 4.2.1.9
   2,3-dihydroxy-3-methylbutanoate <-> H2O + 3-methyl-2-oxobutanoate  (intracellular)
   Genes: NAMH_1743 or MetaCyc_GH7N_1735_MONOMER

14. acetyl-CoA:3-methyl-2-oxobutanoate C-acetyltransferase (thioester-hydrolysing, carboxymethyl-forming), EC 2.3.3.13, 4.1.3.12
   H2O + acetyl-CoA(4-) + 3-methyl-2-oxobutanoate <-> H(+) + CoA + (2S)-2-isopropylmalate(2-)  (intracellular)
   Genes: NAMH_0139 or MetaCyc_GH7N_139_MONOMER

15. L-Valine:pyruvate aminotransferase, EC 2.6.1.66
   3-methyl-2-oxobutanoate + L-alanine zwitterion <-> L-valine zwitterion + pyruvate  (intracellular)
   Genes: NAMH_1559

16. pyruvate:2-oxobutanoate acetaldehydetransferase (decarboxylating), EC 2.2.1.6, 4.1.3.18
   H(+) + 2-oxobutanoate + pyruvate <-> (S)-2-hydroxy-2-ethyl-3-oxobutanoate + CO(2)  (intracellular)
   Genes: NAMH_0809 or NAMH_0810 or MetaCyc_GH7N_805_MONOMER or MetaCyc_GH7N_806_MONOMER

17. (S)-2-Aceto-2-hydroxybutanoate:NADP+ oxidoreductase (isomerizing), EC 1.1.1.86, 5.4.99.3
   (S)-2-hydroxy-2-ethyl-3-oxobutanoate <-> (R)-3-hydroxy-3-methyl-2-oxopentanoate  (intracellular)
   Genes: NAMH_1150

18. pyruvate:pyruvate acetaldehydetransferase (decarboxylating), EC 2.2.1.6, 4.1.3.18
   H(+) + 2 pyruvate <-> CO(2) + 2-acetyllactate  (intracellular)
   Genes: NAMH_0809 or NAMH_0810 or MetaCyc_GH7N_805_MONOMER or MetaCyc_GH7N_806_MONOMER

19. 2-Acetolactate methylmutase, EC 1.1.1.86, 5.4.99.3
   3-hydroxy-3-methyl-2-oxobutanoate <-> 2-acetyllactate  (intracellular)
   Genes: NAMH_1150

20. R01652, EC 1.1.1.85
   H(+) + (2S)-2-isopropyl-3-oxosuccinate(2-) <-> CO(2) + 4-methyl-2-oxopentanoate  (intracellular)
   Genes: NAMH_1248

21. L-Valine:NAD+ oxidoreductase(deaminating), EC 1.4.1.23, 1.4.1.9
   H(+) + NADH(2-) + NH4(+) + 3-methyl-2-oxobutanoate <-> L-valine zwitterion + H2O + NAD(+)  (intracellular)
   Genes: NAMH_1559

22. L-Isoleucine:NAD+ oxidoreductase(deaminating), EC 1.4.1.9
   H2O + L-isoleucine zwitterion + NAD(+) <-> H(+) + NADH(2-) + NH4(+) + (S)-3-methyl-2-oxovalerate  (intracellular)
   Genes: NAMH_1559

23. L-threonine ammonia-lyase (2-oxobutanoate-forming), EC 4.3.1.19
   NH4(+) + 2-oxobutanoate <-> L-threonine zwitterion  (intracellular)

24. (R)-2-Methylmalate hydro-lyase, EC 4.2.1.35
   H2O + citraconate(2-) <-> D-citramalate(2-)  (intracellular)
   Genes: NAMH_1247 or NAMH_1751

Subsystem: Valine, leucine and isoleucine biosynthesis